De Novo Triacylglycerol Biosynthesis TG(8:0/18:0/i-19:0) (SMP0102868, PW103908)

Organism: Mus musculus
Category: Metabolic

Reactions:
1. NADH + Dihydroxyacetone phosphate + Hydrogen Ion => NAD + Glycerol 3-phosphate; enzyme: Glycerol-3-phosphate dehydrogenase [NAD(+)], cytoplasmic (Gpd1)
2. Octanoyl-CoA + Glycerol 3-phosphate => Coenzyme A + LPA(8:0/0:0); enzyme: Glycerol-3-phosphate acyltransferase 1, mitochondrial (Gpam)
3. Transport: LPA(8:0/0:0) [Mitochondrial Outer Membrane] => LPA(8:0/0:0) [Endoplasmic Reticulum Membrane]
4. LPA(8:0/0:0) + Stearoyl-CoA => Coenzyme A + PA(8:0/18:0); enzyme: 1-acyl-sn-glycerol-3-phosphate acyltransferase beta (Agpat2)
5. Water + PA(8:0/18:0) => DG(8:0/18:0/0:0) + Phosphate; enzyme: Phosphatidate phosphatase LPIN1 (Lpin1)
6. DG(8:0/18:0/0:0) + Isononadecanoyl-CoA => Coenzyme A + TG(8:0/18:0/i-19:0); enzyme: Diacylglycerol O-acyltransferase 1 (Dgat1)

Linked pathways:
Glycolysis via Dihydroxyacetone phosphate

Proteins:
Diacylglycerol O-acyltransferase 1 (Dgat1, Q9Z2A7); Glycerol-3-phosphate acyltransferase 1, mitochondrial (Gpam, Q61586); Phosphatidate phosphatase LPIN1 (Lpin1, Q91ZP3); 1-acyl-sn-glycerol-3-phosphate acyltransferase beta (Agpat2, Q8K3K7); Glycerol-3-phosphate dehydrogenase [NAD(+)], cytoplasmic (Gpd1, P13707)

Metabolites:
Coenzyme A; DG(8:0/18:0/0:0); Dihydroxyacetone phosphate; Glycerol 3-phosphate; Hydrogen Ion; Isononadecanoyl-CoA; LPA(8:0/0:0); NAD; NADH; Octanoyl-CoA; PA(8:0/18:0); Phosphate; Stearoyl-CoA; TG(8:0/18:0/i-19:0); Water

Description:
A triglyceride (TG, triacylglycerol, TAG, or triacylglyceride) is an ester derived from glycerol and three fatty acids. Triglycerides are the main constituents of body fat in humans and other animals, as well as vegetable fat. They are also present in the blood to enable the bidirectional transference of adipose fat and blood glucose from the liver, and are a major component of human skin oils (Wikipedia). De novo biosynthesis of triglycerides is also known as the phosphatidic acid pathway, and it is mainly associated with the liver and adipose tissue. All membrane-localized enzymes are coloured dark green in the image. First, dihydroxyacetone phosphate (or glycerone phosphate) from glycolysis is used by the cytosolic enzyme glycerol-3-phosphate dehydrogenase [NAD(+)] to synthesize sn-glycerol 3-phosphate. Second, the mitochondrial outer membrane enzyme glycerol-3-phosphate acyltransferase esterifies an acyl-group to the sn-1 position of sn-glycerol 3-phosphate to form 1-acyl-sn-glycerol 3-phosphate (lysophosphatidic acid or LPA). The next three steps are localized to the endoplasmic reticulum membrane. The enzyme 1-acyl-sn-glycerol-3-phosphate acyltransferase converts LPA into phosphatidic acid (1,2-diacyl-sn-glycerol 3-phosphate) by esterifying an acyl-group to the sn-2 position of the glycerol backbone. Next, magnesium-dependent phosphatidate phosphatase catalyzes the conversion of phosphatidic acid into diacylglycerol. Last, the enzyme diacylglycerol O-acyltransferase synthesizes triacylglycerol from diacylglycerol and a fatty acyl-CoA.